Cardiolipin Biosynthesis CL(a-15:0/a-15:0/17:0/a-25:0) (SMP0361155)

Organism: Homo sapiens
Category: Metabolite Pathway / Metabolic

Summary
Cardiolipin (CL) is an important component of the inner mitochondrial membrane where it constitutes about 20% of the total lipid composition. It is essential for the optimal function of numerous enzymes that are involved in mitochondrial energy metabolism (Wikipedia). Cardiolipin biosynthesis occurs mainly in the mitochondria, but there also exists an alternative synthesis route for CDP-diacylglycerol that takes place in the endoplasmic reticulum. This second route may supplement this pathway. All membrane-localized enzymes are coloured dark green in the image. First, dihydroxyacetone phosphate (or glycerone phosphate) from glycolysis is used by the cytosolic enzyme glycerol-3-phosphate dehydrogenase [NAD(+)] to synthesize sn-glycerol 3-phosphate. Second, the mitochondrial outer membrane enzyme glycerol-3-phosphate acyltransferase esterifies an acyl-group to the sn-1 position of sn-glycerol 3-phosphate to form 1-acyl-sn-glycerol 3-phosphate (lysophosphatidic acid or LPA). Third, the enzyme 1-acyl-sn-glycerol-3-phosphate acyltransferase converts LPA into phosphatidic acid (PA or 1,2-diacyl-sn-glycerol 3-phosphate) by esterifying an acyl-group to the sn-2 position of the glycerol backbone. PA is then transferred to the inner mitochondrial membrane to continue cardiolipin synthesis. Fourth, magnesium-dependent phosphatidate cytidylyltransferase catalyzes the conversion of PA into CDP-diacylglycerol. Fifth, CDP-diacylglycerol--glycerol-3-phosphate 3-phosphatidyltransferase synthesizes phosphatidylglycerophosphate (PGP). Sixth, phosphatidylglycerophosphatase and protein-tyrosine phosphatase dephosphorylates PGP to form phosphatidylglycerol (PG). Last, cardiolipin synthase catalyzes the synthesis of cardiolipin by transferring a phosphatidyl group from a second CDP-diacylglycerol to PG. It requires a divalent metal cation cofactor.

Reactions among these elements
1. Dihydroxyacetone phosphate + NADH => Glycerol 3-phosphate + NAD; catalysed by Glycerol-3-phosphate dehydrogenase [NAD(+)], cytoplasmic (GPD1)

Proteins
Glycerol-3-phosphate dehydrogenase [NAD(+)], cytoplasmic (GPD1, P21695); 1-Acyl-sn-glycerol-3-phosphate acyltransferase epsilon (AGPAT5, Q9NUQ2); Phosphatidate cytidylyltransferase 2 (CDS2, O95674); CDP-diacylglycerol--glycerol-3-phosphate 3-phosphatidyltransferase, mitochondrial (PGS1, Q32NB8); Phosphatidylglycerophosphatase and protein-tyrosine phosphatase 1 (PTPMT1, Q8WUK0); Cardiolipin synthase (CRLS1, Q9UJA2); Glycerol-3-phosphate acyltransferase

Genes in the diagram
GPAM

Metabolites
Anteisopentadecanoyl-CoA; CDP-DG(a-15:0/a-15:0); Coenzyme A; Cytidine monophosphate; Cytidine triphosphate; Dihydroxyacetone phosphate; Glycerol 3-phosphate; Hydrogen Ion; NAD; NADH; PG(16:0/16:0); Phosphate; Pyrophosphate; Water

References
PMID 16678169, PMID 21173190, PMID 22409430, PMID 18238778, PMID 16460752, PMID 24549054, PMID 7772607, PMID 14702039, PMID 17974005